Ubiquinone and other terpenoid-quinone biosynthesis in Salmonella enterica subsp. enterica serovar Typhi str. CT18
Subsystem of Path2Models BMID000000141741, a genome-scale metabolic model of Salmonella enterica subsp. enterica serovar Typhi str. CT18. It holds 29 reactions and 34 genes.
The model assigns no subsystems; reactions are grouped by the KEGG pathway of their KEGG reaction, so a group may be only a fragment of its pathway. Arrows are two-way because the pipeline did not curate directions.

1. 4-(2-carboxyphenyl)-4-oxobutanoyl-CoA dehydratase (cyclizing), EC 4.1.3.36
   H2O + 1,4-dihydroxy-2-naphthoyl-CoA(4-) <-> H(+) + 4-(2'-carboxyphenyl)-4-oxobutyryl-CoA  (intracellular)
   Genes: STY2537 or MetaCyc_GH9O_672_MONOMER
   KEGG R07263

2. O-Succinylbenzoate:CoA ligase (AMP-forming), EC 6.2.1.26
   diphosphate(3-) + AMP + 4-(2'-carboxyphenyl)-4-oxobutyryl-CoA <-> CoA + 2-succinatobenzoate + ATP  (intracellular)
   Genes: STY2535 or MetaCyc_GH9O_674_MONOMER
   KEGG R04030

3. (1R,6R)-6-hydroxy-2-succinylcyclohexa-2,4-diene-1-carboxylate hydrolyase (2-succinylbenzoate-forming), EC 4.2.1.113
   2-succinatobenzoate + H2O <-> (1R,6R)-2-(3-carboxylatopropanoyl)-6-hydroxycyclohexa-2,4-diene-1-carboxylate  (intracellular)
   Genes: STY2536 or MetaCyc_GH9O_673_MONOMER
   KEGG R04031

4. 2-succinyl-6-hydroxy-2,4-cyclohexadiene-1-carboxylate synthase, EC 4.2.99.20
   (1R,6R)-2-(3-carboxylatopropanoyl)-6-hydroxycyclohexa-2,4-diene-1-carboxylate + pyruvate <-> 2-succinyl-5-enolpyruvyl-6-hydroxy-3-cyclohexene-1-carboxylate  (intracellular)
   Genes: STY2538 or MetaCyc_GH9O_671_MONOMER
   KEGG R08166

5. 2-succinyl-5-enolpyruvyl-6-hydroxy-3-cyclohexene-1-carboxylate synthase, EC 2.2.1.9
   H(+) + 2-oxoglutarate + isochorismate(2-) <-> CO(2) + 2-succinyl-5-enolpyruvyl-6-hydroxy-3-cyclohexene-1-carboxylate  (intracellular)
   Genes: STY2540 or MetaCyc_GH9O_670_MONOMER
   KEGG R08165

6. 4-hydroxy-3-polyprenylbenzoate carboxy-lyase, EC 4.1.1.-
   H(+) + 4-Hydroxy-3-polyprenylbenzoate <-> CO(2) + 2-Polyprenylphenol  (intracellular)
   Genes: STY2586 or STY3046 or STY3581
   KEGG R04985

7. 2-polyprenylphenol,NADPH:oxygen oxidoreductase (6-hydroxylating)
   H2O + NADP(+) + 2-Polyprenyl-6-hydroxyphenol <-> H(+) + dioxygen + 2-Polyprenylphenol + NADPH  (intracellular)
   Genes: STY3587
   KEGG R08768

8. R04987, EC 1.14.13.-
   3-(all-trans-octaprenyl)benzene-1,2-diol + H2O + NADP(+) <-> H(+) + 2-octaprenylphenol + dioxygen + NADPH  (intracellular)
   Genes: STY3587 or MetaCyc_GH9O_4918_MONOMER
   KEGG R04987

9. 3-octaprenyl-4-hydroxybenzoate carboxy-lyase, EC 4.1.1.-
   H(+) + 4-hydroxy-3-octaprenylbenzoate <-> CO(2) + 2-octaprenylphenol  (intracellular)
   Genes: STY2586 or STY3046 or STY3581 or MetaCyc_GH9O_613_MONOMER or MetaCyc_GH9O_4925_MONOMER
   KEGG R04986

10. all-trans-polyprenyl diphosphate:1,4-dihydroxy-2-naphthoate polyprenyltransferase, EC 2.5.1.74
   1,4-dihydroxy-2-naphthoate + all-trans-Octaprenyl diphosphate <-> diphosphate(3-) + CO(2) + 2-Demethylmenaquinone  (intracellular)
   Genes: STY3780
   KEGG R05617

11. S-adenosyl-L-methione:demethylmenaquinone methyltransferase, EC 2.1.1.163
   H(+) + S-adenosyl-L-homocysteine + Menaquinone <-> S-adenosyl-L-methionine + 2-Demethylmenaquinone  (intracellular)
   Genes: STY3589
   KEGG R04993

12. S-adenosyl-L-methionine:3-polyprenylcatechol 1-O-methyltransferase, EC 2.1.1.222
   H(+) + S-adenosyl-L-homocysteine + 2-Polyprenyl-6-methoxyphenol <-> S-adenosyl-L-methionine + 2-Polyprenyl-6-hydroxyphenol  (intracellular)
   Genes: STY2505
   KEGG R08769

13. S-adenosyl-L-methionine:3-(all-trans-octaprenyl)benzene-1,2-diol 2-O-methyltransferase, EC 2.1.1.222, 2.1.1.64
   H(+) + 2-methoxy-6-(all-trans-octaprenyl)phenol + S-adenosyl-L-homocysteine <-> S-adenosyl-L-methionine + 3-(all-trans-octaprenyl)benzene-1,2-diol  (intracellular)
   Genes: STY2505 or MetaCyc_GH9O_708_MONOMER
   KEGG R04988

14. R08781, EC 2.1.1.114, 2.1.1.64
   S-adenosyl-L-homocysteine + Ubiquinone <-> S-adenosyl-L-methionine + 2-Polyprenyl-3-methyl-5-hydroxy-6-methoxy-1,4-benzoquinone  (intracellular)
   Genes: STY2505
   KEGG R08781

15. R08775, EC 1.14.13.-
   H2O + NADP(+) + 2-Polyprenyl-3-methyl-5-hydroxy-6-methoxy-1,4-benzoquinone <-> H(+) + dioxygen + NADPH + 2-Polyprenyl-3-methyl-6-methoxy-1,4-benzoquinone  (intracellular)
   Genes: STY0717
   KEGG R08775

16. R08774, EC 2.1.1.201
   S-adenosyl-L-homocysteine + 2-Polyprenyl-3-methyl-6-methoxy-1,4-benzoquinone <-> S-adenosyl-L-methionine + 2-Polyprenyl-6-methoxy-1,4-benzoquinone  (intracellular)
   Genes: STY3589
   KEGG R08774

17. R08773, EC 1.14.13.-
   H2O + 2-Polyprenyl-6-methoxy-1,4-benzoquinone <-> dioxygen + 2-Polyprenyl-6-methoxyphenol  (intracellular)
   Genes: STY3213
   KEGG R08773

18. R04989, EC 1.14.13.-
   2-methoxy-6-(all-trans-octaprenyl)phenol + dioxygen + NADPH <-> 6-methoxy-2-octaprenyl-1,4-benzoquinone + H2O + NADP(+)  (intracellular)
   Genes: STY3213
   KEGG R04989

19. methyltransferase, EC 2.1.1.163, 2.1.1.201
   H(+) + S-adenosyl-L-homocysteine + 2-Octaprenyl-3-methyl-6-methoxy-1,4-benzoquinone <-> S-adenosyl-L-methionine + 6-methoxy-2-octaprenyl-1,4-benzoquinone  (intracellular)
   Genes: STY3589
   KEGG R04990

20. R05614, EC 2.1.1.64
   H(+) + S-adenosyl-L-homocysteine + Ubiquinone-8 <-> S-adenosyl-L-methionine + 5-hydroxy-6-methoxy-3-methyl-2-octaprenyl-1,4-benzoquinone  (intracellular)
   Genes: STY2505
   KEGG R05614

21. 2-Octaprenyl-3-methyl-6-methoxy-1,4-benzoquinone ,NADPH2:oxygen oxidoreductase, EC 1.14.13.-
   H2O + NADP(+) + 5-hydroxy-6-methoxy-3-methyl-2-octaprenyl-1,4-benzoquinone <-> H(+) + dioxygen + NADPH + 2-Octaprenyl-3-methyl-6-methoxy-1,4-benzoquinone  (intracellular)
   Genes: STY0717
   KEGG R06146

22. R06859, EC 2.1.1.163
   H(+) + Phylloquinone + S-adenosyl-L-homocysteine <-> S-adenosyl-L-methionine + demethylphylloquinone  (intracellular)
   Genes: STY3589
   KEGG R06859

23. R06858, EC 2.5.1.-
   1,4-dihydroxy-2-naphthoate + Phytyl diphosphate <-> diphosphate(3-) + CO(2) + demethylphylloquinone  (intracellular)
   Genes: STY3780
   KEGG R06858

24. Polyisopentenylpyrolinate:4-hydroxybenzoate nonaprenyltransferase, EC 2.5.1.-, 2.5.1.39
   H(+) + diphosphate(3-) + 4-Hydroxy-3-polyprenylbenzoate <-> 4-hydroxybenzoate + all-trans-Polyprenyl diphosphate  (intracellular)
   Genes: STY4430
   KEGG R05000

25. chorismate pyruvate-lyase (4-hydroxybenzoate-forming), EC 4.1.3.40
   4-hydroxybenzoate + pyruvate <-> chorismate(2-)  (intracellular)
   Genes: STY4429 or MetaCyc_GH9O_5205_MONOMER
   KEGG R01302

26. chorismate hydroxymutase, EC 5.4.4.2, 5.4.99.6
   chorismate(2-) <-> isochorismate(2-)  (intracellular)
   Genes: STY0639 or STY2541 or MetaCyc_GH9O_669_MONOMER or MetaCyc_GH9O_2961_MONOMER
   KEGG R01717

27. all-trans-octaprenyl-diphosphate:4-hydroxybenzoate 3-octaprenyltransferase, EC 2.5.1.-, 2.5.1.39
   4-hydroxybenzoate + all-trans-Octaprenyl diphosphate <-> diphosphate(3-) + 4-hydroxy-3-octaprenylbenzoate  (intracellular)
   Genes: STY4430 or MetaCyc_GH9O_5206_MONOMER
   KEGG R05615

28. L-tyrosine:2-oxoglutarate aminotransferase, EC 2.6.1.1, 2.6.1.5, 2.6.1.57, 2.6.1.9
   2-oxoglutarate + L-tyrosine zwitterion <-> 3-(4-hydroxyphenyl)pyruvate + L-glutamate  (intracellular)
   Genes: STY1000 or STY2282 or STY4444
   KEGG R00734

29. 1,4-dihydroxy-2-naphthoyl-CoA hydrolase, EC 3.1.2.28
   H2O + 1,4-dihydroxy-2-naphthoyl-CoA(4-) <-> H(+) + CoA + 1,4-dihydroxy-2-naphthoate  (intracellular)
   KEGG R07262

Genes: STY2538, MetaCyc_GH9O_671_MONOMER, STY2537, MetaCyc_GH9O_672_MONOMER, STY2535, MetaCyc_GH9O_674_MONOMER, STY2536, MetaCyc_GH9O_673_MONOMER, STY2540, MetaCyc_GH9O_670_MONOMER, STY2505, MetaCyc_GH9O_708_MONOMER, STY3587, MetaCyc_GH9O_4918_MONOMER, STY2586, STY3046, STY3581, MetaCyc_GH9O_613_MONOMER, MetaCyc_GH9O_4925_MONOMER, STY4429, MetaCyc_GH9O_5205_MONOMER, STY0639, STY2541, MetaCyc_GH9O_669_MONOMER, MetaCyc_GH9O_2961_MONOMER, STY4430, MetaCyc_GH9O_5206_MONOMER, STY3589, STY3780, STY3213, STY0717, STY1000, STY2282, STY4444